Path2Models BMID000000140917: Nitrotoluene degradation
Organism: Thermococcus onnurineus (strain NA1)
1 reaction and 5 genes.
The model assigns no subsystems; reactions are grouped by the KEGG pathway of their KEGG reaction, so a group may be only a fragment of its pathway. Arrows are two-way because the pipeline did not curate directions.

1. R08034 (MNXR17778_i), EC 1.12.7.2, 1.12.99.6, 1.2.7.1, 1.2.7.4, 1.2.99.2, 2.1.1.245
   2,4-Diamino-6-nitrotoluene <=> 2,4-Diamino-6-hydroxylaminotoluene  (intracellular)
   Genes: porD [TON_1480] or porA [TON_1481] or porB [TON_1482] or TON_RS05190 [TON_1017] or cooS [TON_1018]